A KEGG organism pathway
Organism: Gardnerella vaginalis 409-05 (Prokaryotes > Bacteria > Actinomycetota > Gardnerella)
Derived from the reference map by orthology, which does not show that the pathway is active here.
Only part of this genome's gene assignments is listed here.

[Reaction sequence 1 (genes listed for only part of it)]
Step 1: Ammonia => L-Glutamine. ATP + L-Glutamate + Ammonia <=> ADP + Orthophosphate + L-Glutamine (R00253, EC 6.3.1.2). Catalysed by glutamine synthetase: glnA (HMPREF0424_1112), glnA (HMPREF0424_1140).
Step 2: L-Glutamine => Carbamoyl phosphate. 2 ATP + L-Glutamine + HCO3- + H2O <=> 2 ADP + Orthophosphate + L-Glutamate + Carbamoyl phosphate (R00575, EC 6.3.5.5). Catalysed by carbamoyl-phosphate synthase large subunit: carB (HMPREF0424_0917); carbamoyl-phosphate synthase small subunit: carA (HMPREF0424_0918).
Step 3: Carbamoyl phosphate => L-Citrulline. Reaction R01398.
Step 4: L-Citrulline => N-(L-Arginino)succinate. ATP + L-Citrulline + L-Aspartate <=> AMP + Diphosphate + N-(L-Arginino)succinate (R01954, EC 6.3.4.5). Catalysed by argininosuccinate synthase: argG (HMPREF0424_0674).
Step 5: N-(L-Arginino)succinate => L-Arginine. N-(L-Arginino)succinate <=> Fumarate + L-Arginine (R01086, EC 4.3.2.1). Catalysed by argininosuccinate lyase: argH (HMPREF0424_0675).
Step 6: L-Arginine => CO2 + Ammonia. Reaction R13308.

[Further reactions]
- L-Glutamine => Ammonia. L-Glutamine + H2O <=> L-Glutamate + Ammonia (R00256, EC 6.3.5.5). Catalysed by carbamoyl-phosphate synthase large subunit: carB; carbamoyl-phosphate synthase small subunit: carA.
- 2-Oxoglutarate => L-Glutamate. L-Alanine + 2-Oxoglutarate <=> Pyruvate + L-Glutamate (R00258, EC 2.6.1.2). Catalysed by alanine-synthesizing transaminase: HMPREF0424_0819, HMPREF0424_1311.
- 2-Oxoglutarate => L-Glutamate. L-Aspartate + 2-Oxoglutarate <=> Oxaloacetate + L-Glutamate (R00355, EC 2.6.1.1). Catalysed by aspartate aminotransferase: HMPREF0424_1220.

Name of this pathway: Arginine biosynthesis - Gardnerella vaginalis 409-05
KEGG pathway gva00220
Class: Metabolism > Amino acid metabolism
